Galactose metabolism in Staphylococcus haemolyticus
Subsystem of 1283.980 (emmamglass/PATHGENN), a genome-scale metabolic model of Staphylococcus haemolyticus. It holds 12 reactions and 16 genes.
The model file names no subsystems; reactions are grouped by the subsystem or pathway that their identifiers have in BiGG, VMH, KEGG or MetaCyc, so a group may be only a fragment of its pathway.
Identifiers like sha:SH0846 are KEGG genes, often of other species, which seem to stand in for this genome's matching genes.

1. Protein-N(pai)-phosphohistidine:sugar N(pai)-phosphotransferase (rxn15459_c), EC 2.7.1.69
   beta-Lactose + Protein N-pros-phosphohistidine <-> Lactose-6-phosphate + Protein histidine  (cytosol)
   Genes: sha:SH0846 or str:Sterm_3458 or scv:A4G25_04595 or schr:DWB92_03165 or sha:SH0847

2. Lactose 6-phosphate 6-phosphogalactohydrolase (rxn02332_c), EC 3.2.1.85
   H2O + Lactose-6-phosphate <-> beta-D-Glucose + 6-Phospho-D-galactose  (cytosol)
   Genes: sha:SH0848

3. D-Galactose 6-phosphate ketol-isomerase (rxn02318_c), EC 5.3.1.26
   6-Phospho-D-galactose <-> D-Tagatose 6-phosphate  (cytosol)
   Genes: sha:SH0842 or sha:SH0843

4. CTP:D-Tagatose 6-phosphate 1-phosphotransferase (rxn32803_c), EC 2.7.1.11
   CTP + D-Tagatose 6-phosphate <-> CDP + D-Tagatose 1,6-biphosphate + H+  (cytosol)
   Genes: shh:ShL2_01111

5. ITP:D-Tagatose 6-phosphate 1-phosphotransferase (rxn32571_c), EC 2.7.1.11
   ITP + D-Tagatose 6-phosphate <-> IDP + H+ + D-Tagatose 1,6-biphosphate  (cytosol)
   Genes: shh:ShL2_01111

6. UTP:D-Tagatose 6-phosphate 1-phosphotransferase (rxn32492_c), EC 2.7.1.11
   UTP + D-Tagatose 6-phosphate <-> UDP + H+ + D-Tagatose 1,6-biphosphate  (cytosol)
   Genes: shh:ShL2_01111

7. ATP:D-tagatose-6-phosphate 1-phosphotransferase (rxn33087_c), EC 2.7.1.11, 2.7.1.144, 2.7.1.56
   ATP + D-Tagatose 6-phosphate <-> ADP + H+ + D-Tagatose 1,6-biphosphate  (cytosol)
   Genes: shh:ShL2_01111 or sha:SH0844

8. D-Tagatose 1,6-Bisphosphate D-Glyceraldehyde-3-Phosphate-Lyase (Glycerone-Phosphate-Forming) (rxn00787_c), EC 4.1.2.40
   D-Tagatose 1,6-biphosphate <-> Glycerone-phosphate + Glyceraldehyde3-phosphate  (cytosol)
   Genes: sha:SH0845

9. Sucrose Alpha-Glucohydrolase (rxn33488_c), EC 3.2.1.10, 3.2.1.20, 3.2.1.26
   Sucrose + H2O <-> D-Fructose + ALPHA-D-GLUCOSE  (cytosol)
   Genes: dco:SAMEA4475696_1400 or sha:SH0991 or shh:ShL2_01291

10. Stachyose Fructohydrolase (rxn33560_c), EC 3.2.1.26
   Stachyose + H2O <-> Manninotriose + D-Fructose  (cytosol)
   Genes: sha:SH0991

11. Raffinose Fructohydrolase (rxn31954_c), EC 3.2.1.26
   Melitose + H2O <-> Melibiose + D-Fructose  (cytosol)
   Genes: sha:SH0991

12. 4-epimerase (rxn38829_c), EC 5.1.3.2
   UDP-glucose <-> UDP-galactose  (cytosol)
   Genes: puv:PUV_23990 or hal:VNG_0063G

Genes: shh:ShL2_01111, sha:SH0844, sha:SH0846, str:Sterm_3458, scv:A4G25_04595, schr:DWB92_03165, sha:SH0847, dco:SAMEA4475696_1400, sha:SH0991, shh:ShL2_01291, sha:SH0842, sha:SH0843, puv:PUV_23990, hal:VNG_0063G, sha:SH0848, sha:SH0845